Nitrogen metabolism in Salmonella enterica subsp enterica serovar Gallinarum pullorum str RKS5078
Subsystem of AGORA2 Salmonella enterica subsp enterica serovar Gallinarum pullorum str RKS5078, a genome-scale metabolic model of Salmonella enterica subsp enterica serovar Gallinarum pullorum str RKS5078, version 2.01. It holds 3 reactions and 2 genes.

reaction | equation | compartment | EC | gene rule | PMID
nitric oxide dioxygenase | NADH + 2 Nitric oxide + 2 O2 => H+ + NAD+ + 2 Nitrate | cytosol | 1.14.12.17 | 1081093.3.328_88.peg | -
nitric oxide dioxygenase | NADPH + 2 Nitric oxide + 2 O2 => H+ + NADP+ + 2 Nitrate | cytosol | 1.14.12.17 | 1081093.3.328_88.peg | -
Ureidoglycolate hydrolase | H2O + 2 H+ + (-)-Ureidoglycolate => CO2 + glyoxylate + 2 Ammonium | cytosol | 3.5.3.19 | SPUL_RS11830 | -

Genes: 1081093.3.328_88.peg, SPUL_RS11830